Biosynthesis of amino acids - Escherichia coli O44:H18 042 (EAEC)
KEGG pathway elo01230
Organism: Escherichia coli O44:H18 042 (EAEC) (Prokaryotes > Bacteria > Enterobacteria > Escherichia)
The steps and any description are KEGG's general ones. This genome's genes are matched to them by orthology.
Class: Pathway map

This map presents a modular architecture of the biosynthesis pathways of twenty amino acids, which may be viewed as consisting of the core part and its extensions. The core part is the KEGG module for conversion of three-carbon compounds from glyceraldehyde-3P to pyruvate, together with the pathways around serine and glycine. This KEGG module is the most conserved one in the KEGG MODULE database and is found in almost all the completely sequenced genomes. The extensions are the pathways containing the reaction modules RM001, RM033, RM032, and RM002 for biosynthesis of branched-chain amino acids (left) and basic amino acids (bottom), and the pathways for biosynthesis of histidine and aromatic amino acids (top right). It is interesting to note that the so-called essential amino acids that cannot be synthesized in human and other organisms generally appear in these extensions. Furthermore, the bottom extension of basic amino acids appears to be most divergent containing multiple pathways for lysine biosynthesis and multiple gene sets for arginine biosynthesis.

Valine/isoleucine biosynthesis, pyruvate => valine / 2-oxobutanoate => isoleucine (module M00019, complete in this genome)
1) Pyruvate => (S)-2-Acetolactate. (S)-2-Acetolactate + CO2 <=> 2 Pyruvate (R00226, EC 2.2.1.6). Catalysed by acetolactate synthase I/II/III large subunit: ilvI (EC042_0079), ilvB (EC042_4026), ilvG (EC042_4146); acetolactate synthase I/III small subunit: ilvH (EC042_0080), ilvN (EC042_4025), EC042_4756A; acetolactate synthase II small subunit: ilvM (EC042_4147).
2) (S)-2-Acetolactate <=> 3-Hydroxy-3-methyl-2-oxobutanoic acid (R05071, EC 1.1.1.86). Catalysed by ketol-acid reductoisomerase: ilvC (EC042_4152).
3) 3-Hydroxy-3-methyl-2-oxobutanoic acid => (R)-2,3-Dihydroxy-3-methylbutanoate. (R)-2,3-Dihydroxy-3-methylbutanoate + NADP+ <=> 3-Hydroxy-3-methyl-2-oxobutanoic acid + NADPH + H+ (R04440, EC 1.1.1.86). Catalysed by ketol-acid reductoisomerase: ilvC.
Alternative to steps 2-3: (S)-2-Acetolactate => (R)-2,3-Dihydroxy-3-methylbutanoate. (R)-2,3-Dihydroxy-3-methylbutanoate + NADP+ <=> (S)-2-Acetolactate + NADPH + H+ (R04439, EC 1.1.1.86). Catalysed by ketol-acid reductoisomerase: ilvC.
4) (R)-2,3-Dihydroxy-3-methylbutanoate => 3-Methyl-2-oxobutanoic acid. (R)-2,3-Dihydroxy-3-methylbutanoate <=> 3-Methyl-2-oxobutanoic acid + H2O (R04441, EC 4.2.1.9). Catalysed by dihydroxy-acid dehydratase: ilvD (EC042_4149).
5) 3-Methyl-2-oxobutanoic acid <=> L-Valine. L-Valine + 2-Oxoglutarate <=> 3-Methyl-2-oxobutanoic acid + L-Glutamate (R01214, EC 2.6.1.42). Catalysed by branched-chain amino acid aminotransferase: ilvE (EC042_4148).
6) New starting compound: 2-Oxobutanoate => (S)-2-Aceto-2-hydroxybutanoate. Pyruvate + 2-Oxobutanoate <=> (S)-2-Aceto-2-hydroxybutanoate + CO2 (R08648, EC 2.2.1.6). Catalysed by acetolactate synthase I/II/III large subunit: ilvI, ilvB, ilvG; acetolactate synthase I/III small subunit: ilvH, ilvN, EC042_4756A; acetolactate synthase II small subunit: ilvM.
7) (S)-2-Aceto-2-hydroxybutanoate <=> (R)-3-Hydroxy-3-methyl-2-oxopentanoate (R05069, EC 1.1.1.86). Catalysed by ketol-acid reductoisomerase: ilvC.
8) (R)-3-Hydroxy-3-methyl-2-oxopentanoate => (R)-2,3-Dihydroxy-3-methylpentanoate. (R)-2,3-Dihydroxy-3-methylpentanoate + NADP+ <=> (R)-3-Hydroxy-3-methyl-2-oxopentanoate + NADPH + H+ (R05068, EC 1.1.1.86). Catalysed by ketol-acid reductoisomerase: ilvC.
9) (R)-2,3-Dihydroxy-3-methylpentanoate => (S)-3-Methyl-2-oxopentanoic acid. (R)-2,3-Dihydroxy-3-methylpentanoate <=> (S)-3-Methyl-2-oxopentanoic acid + H2O (R05070, EC 4.2.1.9). Catalysed by dihydroxy-acid dehydratase: ilvD.
10) (S)-3-Methyl-2-oxopentanoic acid <=> L-Isoleucine. L-Isoleucine + 2-Oxoglutarate <=> (S)-3-Methyl-2-oxopentanoic acid + L-Glutamate (R02199, EC 2.6.1.42). Catalysed by branched-chain amino acid aminotransferase: ilvE.

Lysine biosynthesis, succinyl-DAP pathway, aspartate => lysine (module M00016, complete in this genome)
1) L-Aspartate => 4-Phospho-L-aspartate. ATP + L-Aspartate <=> ADP + 4-Phospho-L-aspartate (R00480, EC 2.7.2.4). Catalysed by aspartate kinase: lysC (EC042_4393); bifunctional aspartokinase / homoserine dehydrogenase 1: thrA (EC042_0001); bifunctional aspartokinase / homoserine dehydrogenase 2: metL (EC042_4314).
2) 4-Phospho-L-aspartate => L-Aspartate 4-semialdehyde. L-Aspartate 4-semialdehyde + Orthophosphate + NADP+ <=> 4-Phospho-L-aspartate + NADPH + H+ (R02291, EC 1.2.1.11). Catalysed by aspartate-semialdehyde dehydrogenase: asd (EC042_3700).
3) L-Aspartate 4-semialdehyde => (2S,4S)-4-Hydroxy-2,3,4,5-tetrahydrodipicolinate. L-Aspartate 4-semialdehyde + Pyruvate <=> (2S,4S)-4-Hydroxy-2,3,4,5-tetrahydrodipicolinate + H2O (R10147, EC 4.3.3.7). Catalysed by 4-hydroxy-tetrahydrodipicolinate synthase: dapA (EC042_2679).
4) (2S,4S)-4-Hydroxy-2,3,4,5-tetrahydrodipicolinate => 2,3,4,5-Tetrahydrodipicolinate. 2,3,4,5-Tetrahydrodipicolinate + NAD+ + H2O <=> (2S,4S)-4-Hydroxy-2,3,4,5-tetrahydrodipicolinate + NADH + H+ (R04198, EC 1.17.1.8). Catalysed by 4-hydroxy-tetrahydrodipicolinate reductase: dapB (EC042_0033). Alternatively: 2,3,4,5-Tetrahydrodipicolinate + NADP+ + H2O <=> (2S,4S)-4-Hydroxy-2,3,4,5-tetrahydrodipicolinate + NADPH + H+ (R04199, EC 1.17.1.8). Catalysed by 4-hydroxy-tetrahydrodipicolinate reductase: dapB.
5) 2,3,4,5-Tetrahydrodipicolinate => N-Succinyl-2-L-amino-6-oxoheptanedioate. Succinyl-CoA + 2,3,4,5-Tetrahydrodipicolinate + H2O <=> CoA + N-Succinyl-2-L-amino-6-oxoheptanedioate (R04365, EC 2.3.1.117). Catalysed by 2,3,4,5-tetrahydropyridine-2,6-dicarboxylate N-succinyltransferase: dapD (EC042_0164).
6) N-Succinyl-2-L-amino-6-oxoheptanedioate => N-Succinyl-LL-2,6-diaminoheptanedioate. N-Succinyl-LL-2,6-diaminoheptanedioate + 2-Oxoglutarate <=> N-Succinyl-2-L-amino-6-oxoheptanedioate + L-Glutamate (R04475, EC 2.6.1.17). Catalysed by acetylornithine/N-succinyldiaminopimelate aminotransferase: argD (EC042_3622).
7) N-Succinyl-LL-2,6-diaminoheptanedioate => LL-2,6-Diaminoheptanedioate. N-Succinyl-LL-2,6-diaminoheptanedioate + H2O <=> Succinate + LL-2,6-Diaminoheptanedioate (R02734, EC 3.5.1.18). Catalysed by succinyl-diaminopimelate desuccinylase: dapE (EC042_2672).
8) LL-2,6-Diaminoheptanedioate <=> meso-2,6-Diaminoheptanedioate (R02735, EC 5.1.1.7). Catalysed by diaminopimelate epimerase: dapF (EC042_4189).
9) meso-2,6-Diaminoheptanedioate => L-Lysine. meso-2,6-Diaminoheptanedioate <=> L-Lysine + CO2 (R00451, EC 4.1.1.20). Catalysed by diaminopimelate decarboxylase: lysA (EC042_3036).

Methionine biosynthesis, aspartate => homoserine => methionine (module M00017, complete in this genome)
1) L-Aspartate => 4-Phospho-L-aspartate. Reaction R00480 (lysC, thrA, metL), as in step 1 of module M00016.
2) 4-Phospho-L-aspartate => L-Aspartate 4-semialdehyde. Reaction R02291 (asd), as in step 2 of module M00016.
3) L-Aspartate 4-semialdehyde => L-Homoserine. L-Homoserine + NAD+ <=> L-Aspartate 4-semialdehyde + NADH + H+ (R01773, EC 1.1.1.3). Catalysed by bifunctional aspartokinase / homoserine dehydrogenase 1: thrA; bifunctional aspartokinase / homoserine dehydrogenase 2: metL. Alternatively: L-Homoserine + NADP+ <=> L-Aspartate 4-semialdehyde + NADPH + H+ (R01775, EC 1.1.1.3). Catalysed by bifunctional aspartokinase / homoserine dehydrogenase 1: thrA; bifunctional aspartokinase / homoserine dehydrogenase 2: metL.
4) L-Homoserine => O-Succinyl-L-homoserine. Succinyl-CoA + L-Homoserine <=> CoA + O-Succinyl-L-homoserine (R01777, EC 2.3.1.46). Catalysed by homoserine O-succinyltransferase/O-acetyltransferase: metA (EC042_4375).
5) O-Succinyl-L-homoserine => L-Cystathionine. O-Succinyl-L-homoserine + L-Cysteine <=> L-Cystathionine + Succinate (R03260, EC 2.5.1.48). Catalysed by cystathionine gamma-synthase: metB (EC042_4313).
6) From the product of step 3: L-Homoserine => O-Phospho-L-homoserine. ATP + L-Homoserine <=> ADP + O-Phospho-L-homoserine (R01771, EC 2.7.1.39). Catalysed by homoserine kinase: thrB (EC042_0002).
7) O-Phospho-L-homoserine => L-Cystathionine. Reaction R13363. No gene is listed for this step.
8) L-Cystathionine => L-Homocysteine. L-Cystathionine + H2O <=> L-Homocysteine + Ammonia + Pyruvate (R01286, EC 4.4.1.13). Catalysed by cysteine-S-conjugate beta-lyase: metC (EC042_3297); cysteine-S-conjugate beta-lyase: malY (EC042_1790).
9) L-Homocysteine => L-Methionine. 5-Methyltetrahydrofolate + L-Homocysteine <=> Tetrahydrofolate + L-Methionine (R00946, EC 2.1.1.13). Catalysed by 5-methyltetrahydrofolate--homocysteine methyltransferase: metH (EC042_4381). Alternatively: 5-Methyltetrahydropteroyltri-L-glutamate + L-Homocysteine <=> Tetrahydropteroyltri-L-glutamate + L-Methionine (R04405, EC 2.1.1.14). Catalysed by 5-methyltetrahydropteroyltriglutamate--homocysteine methyltransferase: metE (EC042_4209).

Histidine biosynthesis, PRPP => histidine (module M00026, complete in this genome)
1) 5-Phospho-alpha-D-ribose 1-diphosphate => 1-(5-Phospho-D-ribosyl)-ATP. 1-(5-Phospho-D-ribosyl)-ATP + Diphosphate <=> ATP + 5-Phospho-alpha-D-ribose 1-diphosphate (R01071, EC 2.4.2.17). Catalysed by ATP phosphoribosyltransferase: hisG (EC042_2262).
2) 1-(5-Phospho-D-ribosyl)-ATP => Phosphoribosyl-AMP. 1-(5-Phospho-D-ribosyl)-ATP + H2O <=> Phosphoribosyl-AMP + Diphosphate (R04035, EC 3.6.1.31). Catalysed by phosphoribosyl-AMP cyclohydrolase / phosphoribosyl-ATP pyrophosphohydrolase: hisI (EC042_2269).
3) Phosphoribosyl-AMP => 5-(5-Phospho-D-ribosylaminoformimino)-1-(5-phosphoribosyl)-imidazole-4-carboxamide. Phosphoribosyl-AMP + H2O <=> 5-(5-Phospho-D-ribosylaminoformimino)-1-(5-phosphoribosyl)-imidazole-4-carboxamide (R04037, EC 3.5.4.19). Catalysed by phosphoribosyl-AMP cyclohydrolase / phosphoribosyl-ATP pyrophosphohydrolase: hisI.
4) 5-(5-Phospho-D-ribosylaminoformimino)-1-(5-phosphoribosyl)-imidazole-4-carboxamide <=> N-(5'-Phospho-D-1'-ribulosylformimino)-5-amino-1-(5''-phospho-D-ribosyl)-4-imidazolecarboxamide (R04640, EC 5.3.1.16). Catalysed by phosphoribosylformimino-5-aminoimidazole carboxamide ribotide isomerase: hisA (EC042_2267).
5) N-(5'-Phospho-D-1'-ribulosylformimino)-5-amino-1-(5''-phospho-D-ribosyl)-4-imidazolecarboxamide => D-erythro-1-(Imidazol-4-yl)glycerol 3-phosphate. N-(5'-Phospho-D-1'-ribulosylformimino)-5-amino-1-(5''-phospho-D-ribosyl)-4-imidazolecarboxamide + L-Glutamine <=> D-erythro-1-(Imidazol-4-yl)glycerol 3-phosphate + 1-(5'-Phosphoribosyl)-5-amino-4-imidazolecarboxamide + L-Glutamate (R04558, EC 4.3.2.10). Catalysed by imidazole glycerol-phosphate synthase subunit HisF: hisF (EC042_2268); imidazole glycerol-phosphate synthase subunit HisH: hisH (EC042_2266).
6) D-erythro-1-(Imidazol-4-yl)glycerol 3-phosphate => 3-(Imidazol-4-yl)-2-oxopropyl phosphate. D-erythro-1-(Imidazol-4-yl)glycerol 3-phosphate <=> 3-(Imidazol-4-yl)-2-oxopropyl phosphate + H2O (R03457, EC 4.2.1.19). Catalysed by imidazoleglycerol-phosphate dehydratase / histidinol-phosphatase: hisB (EC042_2265).
7) 3-(Imidazol-4-yl)-2-oxopropyl phosphate => L-Histidinol phosphate. L-Histidinol phosphate + 2-Oxoglutarate <=> 3-(Imidazol-4-yl)-2-oxopropyl phosphate + L-Glutamate (R03243, EC 2.6.1.9). Catalysed by histidinol-phosphate aminotransferase: hisC (EC042_2264).
8) L-Histidinol phosphate => L-Histidinol. L-Histidinol phosphate + H2O <=> L-Histidinol + Orthophosphate (R03013, EC 3.1.3.15). Catalysed by imidazoleglycerol-phosphate dehydratase / histidinol-phosphatase: hisB.
9) L-Histidinol => L-Histidinal. L-Histidinol + NAD+ <=> L-Histidinal + NADH + H+ (R03012, EC 1.1.1.23). Catalysed by histidinol dehydrogenase: hisD (EC042_2263).
10) L-Histidinal => L-Histidine. L-Histidinal + H2O + NAD+ <=> L-Histidine + NADH + H+ (R01163, EC 1.1.1.23). Catalysed by histidinol dehydrogenase: hisD.

Shikimate pathway, phosphoenolpyruvate + erythrose-4P => chorismate (module M00022, complete in this genome)
1) Phosphoenolpyruvate + D-Erythrose 4-phosphate => 2-Dehydro-3-deoxy-D-arabino-heptonate 7-phosphate. Phosphoenolpyruvate + D-Erythrose 4-phosphate + H2O <=> 2-Dehydro-3-deoxy-D-arabino-heptonate 7-phosphate + Orthophosphate (R01826, EC 2.5.1.54). Catalysed by 3-deoxy-7-phosphoheptulonate synthase: aroG (EC042_0774), aroH (EC042_1871), aroF (EC042_2801).
2) 2-Dehydro-3-deoxy-D-arabino-heptonate 7-phosphate => 3-Dehydroquinate. 2-Dehydro-3-deoxy-D-arabino-heptonate 7-phosphate <=> 3-Dehydroquinate + Orthophosphate (R03083, EC 4.2.3.4). Catalysed by 3-dehydroquinate synthase: aroB (EC042_3650).
3) 3-Dehydroquinate => 3-Dehydroshikimate. 3-Dehydroquinate <=> 3-Dehydroshikimate + H2O (R03084, EC 4.2.1.10). Catalysed by 3-dehydroquinate dehydratase I: aroD (EC042_1860).
4) 3-Dehydroshikimate => Shikimate. Shikimate + NADP+ <=> 3-Dehydroshikimate + NADPH + H+ (R02413, EC 1.1.1.25). Catalysed by shikimate dehydrogenase: aroE (EC042_3558).
5) Shikimate => Shikimate 3-phosphate. ATP + Shikimate <=> ADP + Shikimate 3-phosphate (R02412, EC 2.7.1.71). Catalysed by shikimate kinase: aroL (EC042_0421), aroK (EC042_3651).
6) Shikimate 3-phosphate => 5-O-(1-Carboxyvinyl)-3-phosphoshikimate. Phosphoenolpyruvate + Shikimate 3-phosphate <=> Orthophosphate + 5-O-(1-Carboxyvinyl)-3-phosphoshikimate (R03460, EC 2.5.1.19). Catalysed by 3-phosphoshikimate 1-carboxyvinyltransferase: aroA (EC042_0998).
7) 5-O-(1-Carboxyvinyl)-3-phosphoshikimate => Chorismate. 5-O-(1-Carboxyvinyl)-3-phosphoshikimate <=> Chorismate + Orthophosphate (R01714, EC 4.2.3.5). Catalysed by chorismate synthase: aroC (EC042_2570).

Tryptophan biosynthesis, chorismate => tryptophan (module M00023, complete in this genome)
1) Chorismate => Anthranilate. Chorismate + Ammonia <=> Anthranilate + Pyruvate + H2O (R00985, EC 4.1.3.27). Catalysed by anthranilate synthase component I: trpE (EC042_1390); anthranilate synthase/phosphoribosyltransferase: trpD (EC042_1389). Alternatively: Chorismate + L-Glutamine <=> Anthranilate + Pyruvate + L-Glutamate (R00986, EC 4.1.3.27). Catalysed by anthranilate synthase component I: trpE; anthranilate synthase/phosphoribosyltransferase: trpD.
2) Anthranilate => N-(5-Phospho-D-ribosyl)anthranilate. N-(5-Phospho-D-ribosyl)anthranilate + Diphosphate <=> Anthranilate + 5-Phospho-alpha-D-ribose 1-diphosphate (R01073, EC 2.4.2.18). Catalysed by anthranilate synthase/phosphoribosyltransferase: trpD.
3) N-(5-Phospho-D-ribosyl)anthranilate <=> 1-(2-Carboxyphenylamino)-1-deoxy-D-ribulose 5-phosphate (R03509, EC 5.3.1.24). Catalysed by indole-3-glycerol phosphate synthase / phosphoribosylanthranilate isomerase: trpC (EC042_1388).
4) 1-(2-Carboxyphenylamino)-1-deoxy-D-ribulose 5-phosphate => Indoleglycerol phosphate. 1-(2-Carboxyphenylamino)-1-deoxy-D-ribulose 5-phosphate <=> Indoleglycerol phosphate + CO2 + H2O (R03508, EC 4.1.1.48). Catalysed by indole-3-glycerol phosphate synthase / phosphoribosylanthranilate isomerase: trpC.
5) Indoleglycerol phosphate => L-Tryptophan. L-Serine + Indoleglycerol phosphate <=> L-Tryptophan + D-Glyceraldehyde 3-phosphate + H2O (R02722, EC 4.2.1.20). Catalysed by tryptophan synthase alpha chain: trpA (EC042_1386); tryptophan synthase beta chain: trpB (EC042_1387).

Glycolysis, core module involving three-carbon compounds (module M00002, complete in this genome)
1) Glycerone phosphate <=> D-Glyceraldehyde 3-phosphate. D-Glyceraldehyde 3-phosphate <=> Glycerone phosphate (R01015, EC 5.3.1.1). Catalysed by triosephosphate isomerase (TIM): tpiA (EC042_4293).
2) D-Glyceraldehyde 3-phosphate <=> 3-Phospho-D-glyceroyl phosphate. D-Glyceraldehyde 3-phosphate + Orthophosphate + NAD+ <=> 3-Phospho-D-glyceroyl phosphate + NADH + H+ (R01061, EC 1.2.1.12). Catalysed by glyceraldehyde 3-phosphate dehydrogenase (phosphorylating): gapC (EC042_1547), gapA (EC042_1945).
3) 3-Phospho-D-glyceroyl phosphate <=> 3-Phospho-D-glycerate. ATP + 3-Phospho-D-glycerate <=> ADP + 3-Phospho-D-glyceroyl phosphate (R01512, EC 2.7.2.3). Catalysed by phosphoglycerate kinase: pgk (EC042_3135).
4) 3-Phospho-D-glycerate <=> 2-Phospho-D-glycerate. 2-Phospho-D-glycerate <=> 3-Phospho-D-glycerate (R01518, EC 5.4.2.11, 5.4.2.12). Catalysed by 2,3-bisphosphoglycerate-dependent phosphoglycerate mutase: gpmA (EC042_0775); 2,3-bisphosphoglycerate-independent phosphoglycerate mutase: gpmI (EC042_3922); 2,3-bisphosphoglycerate-dependent phosphoglycerate mutase: gpmB (EC042_4892).
5) 2-Phospho-D-glycerate <=> Phosphoenolpyruvate. 2-Phospho-D-glycerate <=> Phosphoenolpyruvate + H2O (R00658, EC 4.2.1.11). Catalysed by enolase 1/2/3: eno (EC042_2978).
6) Phosphoenolpyruvate => Pyruvate. ATP + Pyruvate <=> ADP + Phosphoenolpyruvate (R00200, EC 2.7.1.40). Catalysed by pyruvate kinase: pykF (EC042_1843), pykA (EC042_2021).

Ornithine biosynthesis, glutamate => ornithine (module M00028, complete in this genome)
1) L-Glutamate => N-Acetyl-L-glutamate. Acetyl-CoA + L-Glutamate <=> CoA + N-Acetyl-L-glutamate (R00259, EC 2.3.1.1). Catalysed by amino-acid N-acetyltransferase: argA (EC042_3014).
2) N-Acetyl-L-glutamate => N-Acetyl-L-glutamate 5-phosphate. ATP + N-Acetyl-L-glutamate <=> ADP + N-Acetyl-L-glutamate 5-phosphate (R02649, EC 2.7.2.8). Catalysed by acetylglutamate kinase: argB (EC042_4334).
3) N-Acetyl-L-glutamate 5-phosphate => N-Acetyl-L-glutamate 5-semialdehyde. N-Acetyl-L-glutamate 5-semialdehyde + Orthophosphate + NADP+ <=> N-Acetyl-L-glutamate 5-phosphate + NADPH + H+ (R03443, EC 1.2.1.38). Catalysed by N-acetyl-gamma-glutamyl-phosphate reductase: argC (EC042_4333).
4) N-Acetyl-L-glutamate 5-semialdehyde => N-Acetylornithine. N-Acetylornithine + 2-Oxoglutarate <=> N-Acetyl-L-glutamate 5-semialdehyde + L-Glutamate (R02283, EC 2.6.1.11). Catalysed by acetylornithine/N-succinyldiaminopimelate aminotransferase: argD.
5) N-Acetylornithine => L-Ornithine. N-Acetylornithine + H2O <=> Acetate + L-Ornithine (R00669, EC 3.5.1.16). Catalysed by acetylornithine deacetylase: argE (EC042_4332).

Pentose phosphate pathway, non-oxidative phase, fructose-6P => ribose-5P (module M00007, complete in this genome)
1) D-Fructose 6-phosphate + D-Glyceraldehyde 3-phosphate <=> D-Erythrose 4-phosphate + D-Xylulose 5-phosphate (R01067, EC 2.2.1.1). Catalysed by transketolase: tktB (EC042_2664), tktA (EC042_3144).
2) D-Erythrose 4-phosphate + D-Fructose 6-phosphate <=> Sedoheptulose 7-phosphate + D-Glyceraldehyde 3-phosphate. Sedoheptulose 7-phosphate + D-Glyceraldehyde 3-phosphate <=> D-Erythrose 4-phosphate + D-Fructose 6-phosphate (R08575, EC 2.2.1.2). Catalysed by transaldolase: talB (EC042_0009), talA (EC042_2663).
3) Sedoheptulose 7-phosphate + D-Glyceraldehyde 3-phosphate <=> D-Ribose 5-phosphate + D-Xylulose 5-phosphate (R01641, EC 2.2.1.1). Catalysed by transketolase: tktB, tktA.
4) D-Xylulose 5-phosphate <=> D-Ribulose 5-phosphate. D-Ribulose 5-phosphate <=> D-Xylulose 5-phosphate (R01529, EC 5.1.3.1). Catalysed by ribulose-phosphate 3-epimerase: rpe (EC042_3647).
5) D-Ribulose 5-phosphate <=> D-Ribose 5-phosphate. D-Ribose 5-phosphate <=> D-Ribulose 5-phosphate (R01056, EC 5.3.1.6). Catalysed by ribose 5-phosphate isomerase A: rpiA (EC042_3124); ribose 5-phosphate isomerase B: EC042_4457.

Serine biosynthesis, glycerate-3P => serine (module M00020, complete in this genome)
1) 3-Phospho-D-glycerate <=> 3-Phosphonooxypyruvate. 3-Phospho-D-glycerate + NAD+ <=> 3-Phosphonooxypyruvate + NADH + H+ (R01513, EC 1.1.1.95). Catalysed by D-3-phosphoglycerate dehydrogenase / 2-oxoglutarate reductase: serA (EC042_3123).
2) 3-Phosphonooxypyruvate <=> O-Phospho-L-serine. O-Phospho-L-serine + 2-Oxoglutarate <=> 3-Phosphonooxypyruvate + L-Glutamate (R04173, EC 2.6.1.52). Catalysed by phosphoserine aminotransferase: serC (EC042_0997).
3) O-Phospho-L-serine => L-Serine. O-Phospho-L-serine + H2O <=> L-Serine + Orthophosphate (R00582, EC 3.1.3.3). Catalysed by phosphoserine phosphatase: serB (EC042_4885).

Phenylalanine biosynthesis, chorismate => phenylpyruvate => phenylalanine (module M00024, complete in this genome)
1) Chorismate <=> Prephenate (R01715, EC 5.4.99.5). Catalysed by chorismate mutase / prephenate dehydratase: pheA (EC042_2799); chorismate mutase / prephenate dehydrogenase: tyrA (EC042_2800).
2) Prephenate => Phenylpyruvate. Prephenate <=> Phenylpyruvate + H2O + CO2 (R01373, EC 4.2.1.51). Catalysed by chorismate mutase / prephenate dehydratase: pheA.
3) Phenylpyruvate => L-Phenylalanine. L-Phenylalanine + 2-Oxoglutarate <=> Phenylpyruvate + L-Glutamate (R00694, EC 2.6.1.1, 2.6.1.57, 2.6.1.9). Catalysed by aspartate aminotransferase: aspC (EC042_1019); histidinol-phosphate aminotransferase: hisC; aromatic-amino-acid transaminase: tyrB (EC042_4422).

Tyrosine biosynthesis, chorismate => HPP => tyrosine (module M00025, complete in this genome)
1) Chorismate => Prephenate. Reaction R01715 (pheA, tyrA), as in step 1 of module M00024.
2) Prephenate => 3-(4-Hydroxyphenyl)pyruvate. Prephenate + NAD+ <=> 3-(4-Hydroxyphenyl)pyruvate + CO2 + NADH + H+ (R01728, EC 1.3.1.12). Catalysed by chorismate mutase / prephenate dehydrogenase: tyrA.
3) 3-(4-Hydroxyphenyl)pyruvate => L-Tyrosine. L-Tyrosine + 2-Oxoglutarate <=> 3-(4-Hydroxyphenyl)pyruvate + L-Glutamate (R00734, EC 2.6.1.1, 2.6.1.57, 2.6.1.9). Catalysed by aspartate aminotransferase: aspC; histidinol-phosphate aminotransferase: hisC; aromatic-amino-acid transaminase: tyrB.

Citrate cycle, first carbon oxidation, oxaloacetate => 2-oxoglutarate (module M00010, complete in this genome)
1) Oxaloacetate + Acetyl-CoA => Citrate. Citrate + CoA <=> Acetyl-CoA + H2O + Oxaloacetate (R00351, EC 2.3.3.1, 2.3.3.5). Catalysed by citrate synthase: gltA (EC042_0737); 2-methylcitrate synthase: prpC (EC042_0369).
2) Citrate => Isocitrate. Citrate <=> cis-Aconitate + H2O (R01325, EC 4.2.1.3). Catalysed by aconitate hydratase 2 / 2-methylisocitrate dehydratase: acnB (EC042_0117); aconitate hydratase A / 2-methylisocitrate dehydratase: acnA (EC042_1401). Then: Isocitrate <=> cis-Aconitate + H2O (R01900, EC 4.2.1.3). Catalysed by aconitate hydratase 2 / 2-methylisocitrate dehydratase: acnB; aconitate hydratase A / 2-methylisocitrate dehydratase: acnA. Alternatively: Citrate <=> Isocitrate (R01324, EC 4.2.1.3). Catalysed by aconitate hydratase 2 / 2-methylisocitrate dehydratase: acnB; aconitate hydratase A / 2-methylisocitrate dehydratase: acnA.
3) Isocitrate => 2-Oxoglutarate. Isocitrate + NADP+ <=> Oxalosuccinate + NADPH + H+ (R01899, EC 1.1.1.42). Catalysed by isocitrate dehydrogenase: icd (EC042_1207). Then: Oxalosuccinate <=> 2-Oxoglutarate + CO2 (R00268, EC 1.1.1.42). Catalysed by isocitrate dehydrogenase: icd. Alternatively: Isocitrate + NADP+ <=> 2-Oxoglutarate + CO2 + NADPH + H+ (R00267, EC 1.1.1.42). Catalysed by isocitrate dehydrogenase: icd.

Proline biosynthesis, glutamate => proline (module M00015, complete in this genome)
1) L-Glutamate => L-Glutamyl 5-phosphate. ATP + L-Glutamate <=> ADP + L-Glutamyl 5-phosphate (R00239, EC 2.7.2.11). Catalysed by glutamate 5-kinase: proB (EC042_0303).
2) L-Glutamyl 5-phosphate => L-Glutamate 5-semialdehyde. L-Glutamate 5-semialdehyde + Orthophosphate + NADP+ <=> L-Glutamyl 5-phosphate + NADPH + H+ (R03313, EC 1.2.1.41). Catalysed by glutamate-5-semialdehyde dehydrogenase: proA (EC042_0304).
3) L-Glutamate 5-semialdehyde => (S)-1-Pyrroline-5-carboxylate. L-Glutamate 5-semialdehyde <=> (S)-1-Pyrroline-5-carboxylate + H2O (R03314). Non-enzymatic.
4) (S)-1-Pyrroline-5-carboxylate => L-Proline. L-Proline + NADP+ <=> (S)-1-Pyrroline-5-carboxylate + NADPH + H+ (R01251, EC 1.5.1.2). Catalysed by pyrroline-5-carboxylate reductase: proC (EC042_0419).

Arginine biosynthesis, ornithine => arginine (module M00844, complete in this genome)
1) Carbamoyl phosphate + L-Ornithine => L-Citrulline. Carbamoyl phosphate + L-Ornithine <=> Orthophosphate + L-Citrulline (R01398, EC 2.1.3.3). Catalysed by ornithine carbamoyltransferase: argI (EC042_4729).
2) L-Citrulline + L-Aspartate => N-(L-Arginino)succinate. ATP + L-Citrulline + L-Aspartate <=> AMP + Diphosphate + N-(L-Arginino)succinate (R01954, EC 6.3.4.5). Catalysed by argininosuccinate synthase: argG (EC042_3463).
3) N-(L-Arginino)succinate => L-Arginine + Fumarate. N-(L-Arginino)succinate <=> Fumarate + L-Arginine (R01086, EC 4.3.2.1). Catalysed by argininosuccinate lyase: argH (EC042_4335).

Cysteine biosynthesis, serine => cysteine (module M00021, complete in this genome)
1) L-Serine => O-Acetyl-L-serine. L-Serine + Acetyl-CoA <=> O-Acetyl-L-serine + CoA (R00586, EC 2.3.1.30). Catalysed by serine O-acetyltransferase: cysE (EC042_3917).
2) O-Acetyl-L-serine + Hydrogen sulfide => L-Cysteine. O-Acetyl-L-serine + Hydrogen sulfide <=> L-Cysteine + Acetate (R00897, EC 2.5.1.47). Catalysed by cysteine synthase: cysK (EC042_2623).

Isoleucine biosynthesis, pyruvate => 2-oxobutanoate (module M00535, partly present)
1) Pyruvate => (R)-2-Methylmalate. Reaction R07399. No gene is listed for this step.
2) (R)-2-Methylmalate => 2-Methylmaleate. (R)-2-Methylmalate <=> 2-Methylmaleate + H2O (R03896, EC 4.2.1.35). Catalysed by 3-isopropylmalate/(R)-2-methylmalate dehydratase large subunit: leuC (EC042_0075); 3-isopropylmalate/(R)-2-methylmalate dehydratase small subunit: leuD (EC042_0074).
3) 2-Methylmaleate => D-erythro-3-Methylmalate. 2-Methylmaleate + H2O <=> D-erythro-3-Methylmalate (R03898, EC 4.2.1.35). Catalysed by 3-isopropylmalate/(R)-2-methylmalate dehydratase large subunit: leuC; 3-isopropylmalate/(R)-2-methylmalate dehydratase small subunit: leuD.
4) D-erythro-3-Methylmalate => 2-Oxobutanoate. 2-Oxobutanoate + CO2 + NADH + H+ <=> D-erythro-3-Methylmalate + NAD+ (R00994, EC 1.1.1.85). Catalysed by 3-isopropylmalate dehydrogenase: leuB (EC042_0076).

Cysteine biosynthesis, methionine => cysteine (module M00609, partly present)
1) L-Methionine => S-Adenosyl-L-methionine. Orthophosphate + Diphosphate + S-Adenosyl-L-methionine <=> ATP + L-Methionine + H2O (R00177, EC 2.5.1.6). Catalysed by S-adenosylmethionine synthetase: metK (EC042_3149).
2) S-Adenosyl-L-methionine => S-Adenosyl-L-homocysteine. Reaction R10404. No gene is listed for this step.
3) S-Adenosyl-L-homocysteine => S-Ribosyl-L-homocysteine. S-Adenosyl-L-homocysteine + H2O <=> S-Ribosyl-L-homocysteine + Adenine (R00194, EC 3.2.2.9). Catalysed by adenosylhomocysteine nucleosidase: mtn (EC042_0159).
4) S-Ribosyl-L-homocysteine => L-Homocysteine. S-Ribosyl-L-homocysteine <=> (S)-4,5-Dihydroxypentane-2,3-dione + L-Homocysteine (R01291, EC 4.4.1.21). Catalysed by S-ribosylhomocysteine lyase: luxS (EC042_2884).
5) L-Homocysteine => L-Cystathionine. Reaction R10305. No gene is listed for this step.
6) L-Cystathionine => L-Cysteine. Reaction R01001. No gene is listed for this step.

Formaldehyde assimilation, ribulose monophosphate pathway (module M00345, partly present)
1) D-Ribulose 5-phosphate + Formaldehyde <=> D-arabino-Hex-3-ulose 6-phosphate. Reaction R05338. No gene is listed for this step.
2) D-arabino-Hex-3-ulose 6-phosphate <=> D-Fructose 6-phosphate. Reaction R05339. No gene is listed for this step.
3) D-Fructose 6-phosphate <=> D-Fructose 1,6-bisphosphate. ATP + D-Fructose 6-phosphate <=> ADP + D-Fructose 1,6-bisphosphate (R00756, EC 2.7.1.11). Catalysed by 6-phosphofructokinase 1: pfkA (EC042_4290); 6-phosphofructokinase 2: pfkB (EC042_1888).
4) D-Fructose 1,6-bisphosphate <=> D-Glyceraldehyde 3-phosphate. D-Fructose 1,6-bisphosphate <=> Glycerone phosphate + D-Glyceraldehyde 3-phosphate (R01068, EC 4.1.2.13). Catalysed by fructose-bisphosphate aldolase, class II: fbaA (EC042_3134); fructose-bisphosphate aldolase, class I: fbaB (EC042_2329).

Further reactions
N-Acetyl-L-citrulline => L-Citrulline. N-Acetyl-L-citrulline + H2O <=> Acetate + L-Citrulline (R09107, EC 3.5.1.16). Catalysed by acetylornithine deacetylase: argE.
L-Threonine => 2-Oxobutanoate. L-Threonine <=> 2-Oxobutanoate + Ammonia (R00996, EC 4.3.1.19). Catalysed by threonine dehydratase: tdcB (EC042_3409), ilvA (EC042_4150).
O-Phospho-L-homoserine => L-Threonine. O-Phospho-L-homoserine + H2O <=> L-Threonine + Orthophosphate (R01466, EC 4.2.3.1). Catalysed by threonine synthase: thrC (EC042_0003).
Prephenate => L-Arogenate. Oxaloacetate + L-Arogenate <=> L-Aspartate + Prephenate (R01731, EC 2.6.1.57). Catalysed by aromatic-amino-acid transaminase: tyrB.
L-Arogenate => L-Phenylalanine. L-Arogenate <=> L-Phenylalanine + H2O + CO2 (R00691, EC 4.2.1.51). Catalysed by chorismate mutase / prephenate dehydratase: pheA.
D-Ribose 5-phosphate => 5-Phospho-alpha-D-ribose 1-diphosphate. ATP + D-Ribose 5-phosphate <=> AMP + 5-Phospho-alpha-D-ribose 1-diphosphate (R01049, EC 2.7.6.1). Catalysed by ribose-phosphate pyrophosphokinase: prs (EC042_1264).
3-Methyl-2-oxobutanoic acid => alpha-Isopropylmalate. alpha-Isopropylmalate + CoA <=> Acetyl-CoA + 3-Methyl-2-oxobutanoic acid + H2O (R01213, EC 2.3.3.13). Catalysed by 2-isopropylmalate synthase: leuA (EC042_0077).
alpha-Isopropylmalate => (2R,3S)-3-Isopropylmalate. (2R,3S)-3-Isopropylmalate <=> alpha-Isopropylmalate (R10170, EC 4.2.1.33). Catalysed by 3-isopropylmalate/(R)-2-methylmalate dehydratase large subunit: leuC; 3-isopropylmalate/(R)-2-methylmalate dehydratase small subunit: leuD.
(2R,3S)-3-Isopropylmalate => 4-Methyl-2-oxopentanoate. (2R,3S)-3-Isopropylmalate + NAD+ <=> 4-Methyl-2-oxopentanoate + CO2 + NADH + H+ (R10052, EC 1.1.1.85). Catalysed by 3-isopropylmalate dehydrogenase: leuB.
L-Aspartate <=> Oxaloacetate. L-Aspartate + 2-Oxoglutarate <=> Oxaloacetate + L-Glutamate (R00355, EC 2.6.1.1). Catalysed by aspartate aminotransferase: aspC.
L-Aspartate => L-Asparagine. ATP + L-Aspartate + Ammonia <=> AMP + Diphosphate + L-Asparagine (R00483, EC 6.3.1.1). Catalysed by aspartate--ammonia ligase: asnA (EC042_4131).
L-Aspartate => L-Asparagine. ATP + L-Aspartate + L-Glutamine + H2O <=> AMP + Diphosphate + L-Asparagine + L-Glutamate (R00578, EC 6.3.5.4). Catalysed by asparagine synthase (glutamine-hydrolysing): asnB (EC042_0702).
L-Glutamate => L-Glutamine. ATP + L-Glutamate + Ammonia <=> ADP + Orthophosphate + L-Glutamine (R00253, EC 6.3.1.2). Catalysed by glutamine synthetase: glnA (EC042_4243).
L-Glutamine => L-Glutamate. 2 L-Glutamate + NADP+ <=> L-Glutamine + 2-Oxoglutarate + NADPH + H+ (R00114, EC 1.4.1.13). Catalysed by glutamate synthase (NADPH) large chain: gltB (EC042_3502); glutamate synthase (NADPH) small chain: gltD (EC042_3503).
L-Threonine <=> Glycine. L-Threonine <=> Glycine + Acetaldehyde (R00751, EC 4.1.2.48). Catalysed by threonine aldolase: ltaE (EC042_0962).
Glycine <=> L-Serine. 5,10-Methylenetetrahydrofolate + Glycine + H2O <=> Tetrahydrofolate + L-Serine (R00945, EC 2.1.2.1). Catalysed by glycine hydroxymethyltransferase: glyA (EC042_2755).
L-Serine => Pyruvate. L-Serine <=> Pyruvate + Ammonia (R00220, EC 4.3.1.17, 4.3.1.19). Catalysed by L-serine dehydratase: sdaA (EC042_1979), sdaB (EC042_2995), tdcG (EC042_3404); threonine dehydratase: tdcB, ilvA.
2-Oxoglutarate <=> L-Glutamate. L-Alanine + 2-Oxoglutarate <=> Pyruvate + L-Glutamate (R00258, EC 2.6.1.2). Catalysed by alanine-synthesizing transaminase: EC042_2531.
(S)-1-Pyrroline-5-carboxylate => L-Proline. L-Proline + NAD+ <=> (S)-1-Pyrroline-5-carboxylate + NADH + H+ (R01248, EC 1.5.1.2). Catalysed by pyrroline-5-carboxylate reductase: proC.
O-Phospho-L-serine => L-Cysteine. O-Phospho-L-serine + Hydrogen sulfide <=> L-Cysteine + Orthophosphate (R07274, EC 2.5.1.47). Catalysed by cysteine synthase: cysK.
O-Acetyl-L-serine => S-Sulfo-L-cysteine. O-Acetyl-L-serine + Thiosulfate <=> S-Sulfo-L-cysteine + Acetate (R03132, EC 2.5.1.144). Catalysed by S-sulfo-L-cysteine synthase (O-acetyl-L-serine-dependent): cysM (EC042_2630).
L-Histidinol => L-Histidine. L-Histidinol + 2 NAD+ + H2O <=> L-Histidine + 2 NADH + 2 H+ (R01158, EC 1.1.1.23). Catalysed by histidinol dehydrogenase: hisD.
L-Leucine <=> 4-Methyl-2-oxopentanoate. L-Leucine + 2-Oxoglutarate <=> 4-Methyl-2-oxopentanoate + L-Glutamate (R01090, EC 2.6.1.42). Catalysed by branched-chain amino acid aminotransferase: ilvE.

Modules complete in this genome
Valine/isoleucine biosynthesis, pyruvate => valine / 2-oxobutanoate => isoleucine (M00019)
Serine biosynthesis, glycerate-3P => serine (M00020)
Cysteine biosynthesis, serine => cysteine (M00021)
Shikimate pathway, phosphoenolpyruvate + erythrose-4P => chorismate (M00022)
Tryptophan biosynthesis, chorismate => tryptophan (M00023)
Phenylalanine biosynthesis, chorismate => phenylpyruvate => phenylalanine (M00024)
Tyrosine biosynthesis, chorismate => HPP => tyrosine (M00025)
Histidine biosynthesis, PRPP => histidine (M00026)
Ornithine biosynthesis, glutamate => ornithine (M00028)
Citrate cycle, first carbon oxidation, oxaloacetate => 2-oxoglutarate (M00010)
Glycolysis, core module involving three-carbon compounds (M00002)
PRPP biosynthesis, ribose-5P => PRPP (M00005)
Pentose phosphate pathway, non-oxidative phase, fructose-6P => ribose-5P (M00007)
Proline biosynthesis, glutamate => proline (M00015)
Lysine biosynthesis, succinyl-DAP pathway, aspartate => lysine (M00016)
Methionine biosynthesis, aspartate => homoserine => methionine (M00017)
Threonine biosynthesis, aspartate => homoserine => threonine (M00018)
Isoleucine biosynthesis, threonine => 2-oxobutanoate => isoleucine (M00570)
Leucine biosynthesis, 2-oxoisovalerate => 2-oxoisocaproate (M00432)
Arginine biosynthesis, ornithine => arginine (M00844)
